Glutamate metabolism in Clostridioides difficile QCD 66c26
Subsystem of AGORA2 Clostridioides difficile QCD 66c26, a genome-scale metabolic model of Clostridioides difficile QCD 66c26, version 2.01. It holds 11 reactions and 13 genes.

reaction | equation | compartment | EC | gene rule | PMID
GLUHL: D-Glutamate hydro-lyase (cyclizing) | D-Glutamate <=> 5-Oxo-D-proline + Water | cytosol | - | QAC_RS0209485 | -
GLUR: glutamate racemase | D-Glutamate <=> L-glutamate | cytosol | 5.1.1.3 | 455631.3.1716.peg | -
ABTAr: 4-aminobutyrate transaminase | 4-Aminobutanoate + 2-Oxoglutarate <=> L-glutamate + Succinic semialdehyde | cytosol | 2.6.1.19 | - | -
ALATA_L: L-Alanine Transaminase | 2-Oxoglutarate + L-alanine <=> L-glutamate + Pyruvate | cytosol | 2.6.1.2 | 455631.3.3110.peg | -
G1PT: ATP:L-glutamate 1-phosphotransferase | ATP + L-glutamate + proton <=> ADP + L-Glutamyl 1-phosphate | cytosol | - | WP_009891585.1 or QAC_RS0215990 | -
GLNS: Glutamine Synthetase | ATP + L-glutamate + Ammonium => ADP + L-glutamine + proton + hydrogenphosphate | cytosol | 6.3.1.2 | 455631.3.3115_20.peg | -
GLUN: glutaminase | L-glutamine + Water => L-glutamate + Ammonium | cytosol | 1.4.1.13, 1.4.7.1, 3.5.1.2, 3.5.1.38, 4.3.3.6, 6.3.4.2, 6.3.5.2, 6.3.5.4, 6.3.5.5 | 455631.3.2372.peg | -
GLUDC: Glutamate Decarboxylase | L-glutamate + proton => 4-Aminobutanoate + Carbon dioxide | cytosol | 4.1.1.15 | QAC_RS0204625 or KNZ77_RS04770 or WP_009892114.1 | -
GLUOX: L-Glutamate:NADP+ oxidoreductase (transaminating) | 2 L-glutamate + Nicotinamide adenine dinucleotide phosphate <=> 2-Oxoglutarate + L-glutamine + proton + Nicotinamide adenine dinucleotide phosphate - reduced | cytosol | 1.4.1.13 | (QAC_RS0204310 or QAC_RS0207580) and unknown gene | -
GLUSx: glutamate synthase (NADH2) | 2-Oxoglutarate + L-glutamine + proton + Nicotinamide adenine dinucleotide - reduced => 2 L-glutamate + Nicotinamide adenine dinucleotide | cytosol | 1.4.1.13 | 455631.3.2671_1.peg | -
P5CD: 1-pyrroline-5-carboxylate dehydrogenase | 1-Pyrroline-5-carboxylate + 2 Water + Nicotinamide adenine dinucleotide => L-glutamate + proton + Nicotinamide adenine dinucleotide - reduced | cytosol | 1.5.1.12 | - | -

Genes: 455631.3.3110.peg, WP_009891585.1, QAC_RS0215990, 455631.3.3115_20.peg, QAC_RS0204625, KNZ77_RS04770, WP_009892114.1, QAC_RS0209485, 455631.3.2372.peg, QAC_RS0204310, QAC_RS0207580, 455631.3.1716.peg, 455631.3.2671_1.peg